Path2Models BMID000000140220: alpha-Linolenic acid metabolism
Organism: Chromobacterium violaceum (strain ATCC 12472 / DSM 30191 / JCM 1249 / NBRC 12614 / NCIMB 9131 / NCTC 9757)
10 reactions and 11 genes.
The model assigns no subsystems; reactions are grouped by the KEGG pathway of their KEGG reaction, so a group may be only a fragment of its pathway. Arrows are two-way because the pipeline did not curate directions.

1. R07899, EC 2.3.1.16
   CoA + OPC4-3-ketoacyl-CoA ⇌ acetyl-CoA(4-) + jasmonoyl-CoA  (intracellular)
   Genes: CV_RS13330 or pcaF or MetaCyc_GHUD_4412_MONOMER

2. R07902, EC 3.1.2.20, 3.2.1.-
   H2O + jasmonoyl-CoA ⇌ H(+) + CoA + (+)-7-iso-jasmonate  (intracellular)
   Genes: MetaCyc_GHUD_3830_MONOMER

3. R07895, EC 2.3.1.16
   CoA + OPC6-3-ketoacyl-CoA ⇌ acetyl-CoA(4-) + OPC4-CoA  (intracellular)
   Genes: CV_RS13330 or pcaF or MetaCyc_GHUD_4412_MONOMER

4. R07891, EC 2.3.1.16
   CoA + OPC8-3-ketoacyl-CoA ⇌ acetyl-CoA(4-) + OPC6-CoA  (intracellular)
   Genes: CV_RS13330 or pcaF or MetaCyc_GHUD_4412_MONOMER

5. R07893, EC 4.2.1.17, 4.2.1.74
   H2O + OPC6-trans-2-enoyl-CoA ⇌ OPC6-3-hydroxyacyl-CoA  (intracellular)
   Genes: MetaCyc_GHUD_1600_MONOMER or MetaCyc_GHUD_1812_MONOMER or MetaCyc_GHUD_2137_MONOMER or MetaCyc_GHUD_2138_MONOMER or MetaCyc_GHUD_2541_MONOMER or MetaCyc_GHUD_3126_MONOMER

6. R07894, EC 1.1.1.211, 1.1.1.35
   H(+) + NADH(2-) + OPC6-3-ketoacyl-CoA ⇌ OPC6-3-hydroxyacyl-CoA + NAD(+)  (intracellular)
   Genes: MetaCyc_GHUD_2779_MONOMER

7. R07898, EC 1.1.1.211, 1.1.1.35
   H(+) + NADH(2-) + OPC4-3-ketoacyl-CoA ⇌ OPC4-3-hydroxyacyl-CoA + NAD(+)  (intracellular)
   Genes: MetaCyc_GHUD_2779_MONOMER

8. R07897, EC 4.2.1.17, 4.2.1.74
   H2O + OPC4-trans-2-enoyl-CoA ⇌ OPC4-3-hydroxyacyl-CoA  (intracellular)
   Genes: MetaCyc_GHUD_1600_MONOMER or MetaCyc_GHUD_1812_MONOMER or MetaCyc_GHUD_2137_MONOMER or MetaCyc_GHUD_2138_MONOMER or MetaCyc_GHUD_2541_MONOMER or MetaCyc_GHUD_3126_MONOMER

9. R07890, EC 1.1.1.211, 1.1.1.35
   H(+) + NADH(2-) + OPC8-3-ketoacyl-CoA ⇌ OPC8-3-hydroxyacyl-CoA + NAD(+)  (intracellular)
   Genes: MetaCyc_GHUD_2779_MONOMER

10. R07889, EC 4.2.1.17, 4.2.1.74
   H2O + OPC8-trans-2-enoyl-CoA ⇌ OPC8-3-hydroxyacyl-CoA  (intracellular)
   Genes: MetaCyc_GHUD_1600_MONOMER or MetaCyc_GHUD_1812_MONOMER or MetaCyc_GHUD_2137_MONOMER or MetaCyc_GHUD_2138_MONOMER or MetaCyc_GHUD_2541_MONOMER or MetaCyc_GHUD_3126_MONOMER